Lipopolysaccharide biosynthesis in Escherichia coli MS 185 1
Subsystem of AGORA2 Escherichia coli MS 185 1, a genome-scale metabolic model of Escherichia coli MS 185 1, version 2.01. It holds 31 reactions and 35 genes.

- phosphate + Sucrose ⇌ D-Fructose + D-Glucose 1-phosphate in the cytosol. Glucosyltransferase IV, reversible (EC 2.4.1.-), encoded by WP_001441953.1.
- D-Arabinose 5-phosphate + H2O + Phosphoenolpyruvate ⇌ 3-Deoxy-D-manno-octulosonate 8-phosphate + phosphate in the cytosol. 3-deoxy-D-manno-octulosonic-acid 8-phosphate synthease, reversible (EC 2.5.1.55), encoded by HMPREF9549_RS18610.
- H2O + 3-Deoxy-D-manno-octulosonate 8-phosphate → 3-Deoxy-D-manno-2-octulosonate + phosphate in the cytosol. 3-deoxy-manno-octulosonate-8-phosphatase (EC 3.1.3.45), encoded by HMPREF9549_RS14050.
- CTP + 3-Deoxy-D-manno-2-octulosonate → CMP-3-deoxy-D-manno-octulosonate + Diphosphate in the cytosol. 3-deoxy-manno-octulosonate cytidylyltransferase (EC 2.7.7.38), encoded by (HMPREF9549_RS15545 or HMPREF9549_RS14605 or WP_000011621.1 or WP_000030758.1) or (HMPREF9549_RS18935 or HMPREF9549_RS05995 or WP_000922440.1).
- CMP-3-deoxy-D-manno-octulosonate + KDO-lipid IV(A) ⇌ CMP + H+ + KDO(2)-lipid IV(A) in the cytosol. 3-deoxy-D-manno-octulosonic acid transferase (EC 2.4.99.13), no gene assigned.
- Dodecanoyl-ACP (n-C12:0ACP) + KDO(2)-lipid IV(A) → acyl carrier protein + KDO(2)-lipid IV(A) with laurate in the cytosol. Endotoxin Synthesis (lauroyl transferase) (EC 2.3.1.-), encoded by HMPREF9549_RS0123680 or WP_001295958.1 or HMPREF9549_RS02600 or HMPREF9549_RS01080.
- KDO(2)-lipid IV(A) with laurate + Myristoyl-ACP (n-C14:0ACP) → acyl carrier protein + KDO(2)-lipid (A) in the cytosol. Endotoxin Synthesis (myristoyl transferase) (EC 2.3.1.-), encoded by WP_001304294.1.
- ADP-L-glycero-D-manno-heptose + KDO(2)-lipid (A) → ADP + H+ + heptosyl-kdo2-lipidA in the cytosol. heptosyltransferase I (LPS core synthesis) (EC 2.4.1.-), encoded by HMPREF9549_RS16360.
- ADP-L-glycero-D-manno-heptose + heptosyl-kdo2-lipidA → ADP + H+ + heptosyl-heptosyl-kdo2-lipidA in the cytosol. heptosyltransferase II (LPS core synthesis) (EC 2.4.1.-), encoded by HMPREF9549_RS16365.
- ATP + heptosyl-heptosyl-kdo2-lipidA → ADP + H+ + phospho-heptosyl-heptosyl-kdo2-lipidA in the cytosol. LPS heptose kinase I (LPS core synthesis) (EC 2.7.1.166), encoded by HMPREF9549_RS16330.
- ADP-L-glycero-D-manno-heptose + phospho-heptosyl-heptosyl-kdo2-lipidA → ADP + H+ + heptosyl-phospho-heptosyl-heptosyl-kdo2-lipidA in the cytosol. heptosyltransferase III (LPS core synthesis) (EC 2.4.1.-), encoded by HMPREF9549_RS16320.
- ATP + heptosyl-phospho-heptosyl-heptosyl-kdo2-lipidA → ADP + H+ + phospho-heptosyl-phospho-heptosyl-heptosyl-kdo2-lipidA in the cytosol. LPS heptose kinase II (LPS core synthesis) (EC 2.7.1.167), encoded by HMPREF9549_RS16345.
- CMP-3-deoxy-D-manno-octulosonate + phospho-heptosyl-phospho-heptosyl-heptosyl-kdo2-lipidA → CMP + H+ + kdo-phospho-heptosyl-phospho-heptosyl-heptosyl-kdo2-lipidA in the cytosol. 3-deoxy-D-manno-octulosonic acid transferase III (LPS core biosynthesis) (EC 2.4.99.12), no gene assigned.
- dTDP-L-rhamnose + kdo-phospho-heptosyl-phospho-heptosyl-heptosyl-kdo2-lipidA → dTDP + H+ + inner core oligosaccharide lipid A (E coli) in the cytosol. rhamnosyltransferase I (LPS core biosynthesis) (EC 2.4.1.-), no gene assigned.
- inner core oligosaccharide lipid A (E coli) + UDPglucose → glucosyl-inner core oligosaccharide lipid A + H+ + UDP in the cytosol. glucosyltransferase I (LPS core synthesis) (EC 2.4.1.-), encoded by HMPREF9549_RS16325.
- glucosyl-inner core oligosaccharide lipid A + UDPglucose → galactosyl-glucosyl-inner core oligosaccharide lipid A + H+ + UDP in the cytosol. galactosyltransferase I (LPS core synthesis) (EC 2.4.1.-), no gene assigned.
- galactosyl-glucosyl-inner core oligosaccharide lipid A + UDPglucose → glucosyl-galactosyl-glucosyl-inner core oligosaccharide lipid A + H+ + UDP in the cytosol. glucosyltransferase II (LPS core synthesis) (EC 2.4.1.-), no gene assigned.
- glucosyl-galactosyl-glucosyl-inner core oligosaccharide lipid A + UDPglucose → glucosyl-glucosyl-galactosyl-glucosyl-inner core oligosaccharide lipid A + H+ + UDP in the cytosol. glucosyltransferase III (LPS core synthesis) (EC 2.4.1.-), encoded by HMPREF9549_RS16350.
- ADP-L-glycero-D-manno-heptose + glucosyl-glucosyl-galactosyl-glucosyl-inner core oligosaccharide lipid A → ADP + core oligosaccharide lipid A + H+ in the cytosol. heptosyltransferase IV (LPS core synthesis) (EC 2.4.1.56), no gene assigned.
- CMP-3-deoxy-D-manno-octulosonate + 2,3,23-Tetrakis(beta-hydroxymyristoyl)-D-glucosaminyl-1,6-beta-D-glucosamine 1,4-bisphosphate → CMP + H+ + KDO-lipid IV(A) in the cytosol. 3-deoxy-D-manno-octulosonic acid transferase (EC 2.4.99.12), no gene assigned.
- Sedoheptulose 7-phosphate ⇌ D-Glycero-D-manno-heptose 7-phosphate in the cytosol. sedoheptulose 7-phosphate isomerase (reversible) (EC 5.3.1.-), no gene assigned.
- ATP + D-Glycero-D-manno-heptose 7-phosphate → ADP + D-Glycero-D-manno-heptose 1,7-bisphosphate + H+ in the cytosol. D-glycero-D-manno-heptose 7-phosphate kinase (EC 2.7.1.167, 2.7.7.70), no gene assigned.
- D-Glycero-D-manno-heptose 1,7-bisphosphate + H2O → D-Glycero-D-manno-heptose 1-phosphate + phosphate in the cytosol. D-glycero-D-manno-heptose 1,7-bisphosphate phosphatase (EC 3.1.3.82, 3.1.3.83), encoded by HMPREF9549_RS19405 or WP_001298457.1.
- ATP + D-Glycero-D-manno-heptose 1-phosphate + H+ → ADP-D-glycero-D-manno-heptose + Diphosphate in the cytosol. D-glycero-D-manno-hepose 1-phosphate adenyltransferase (EC 2.7.1.167, 2.7.7.70), no gene assigned.
- ADP-D-glycero-D-manno-heptose → ADP-L-glycero-D-manno-heptose in the cytosol. ADP-D-glycero-D-manno-heptose epimerase (EC 5.1.3.20), encoded by HMPREF9549_RS16370 or WP_001304537.1.
- dTDP-4-dehydro-6-deoxy-L-mannose(2-) + H+ + NADPH ⇌ dTDP-L-rhamnose + NADP+ in the cytosol. dTDP-4-dehydrorhamnose reductase, reversible (EC 1.1.1.133), no gene assigned.
- H2O + UDP-3-O-(3-hydroxytetradecanoyl)-N-acetylglucosamine → Acetate + UDP-3-O-(3-hydroxytetradecanoyl)-D-glucosamine in the cytosol. UDP-3-O-acetylglucosamine deacetylase (EC 3.5.1.108), encoded by HMPREF9549_RS11755 or WP_000595492.1.
- (R)-3-Hydroxytetradecanoyl-[acyl-carrier protein] + UDP-3-O-(3-hydroxytetradecanoyl)-D-glucosamine → acyl carrier protein + H+ + UDP-2,3-bis(3-hydroxytetradecanoyl)glucosamine in the cytosol. UDP-3-O-(3-hydroxymyristoyl)glucosamine acyltransferase (EC 2.3.1.191), encoded by HMPREF9549_RS06015.
- 2,3-Bis(3-hydroxytetradecanoyl)-beta-D-glucosaminyl 1-phosphate + UDP-2,3-bis(3-hydroxytetradecanoyl)glucosamine → H+ + Lipid A Disaccharide + UDP in the cytosol. Lipid A disaccaride synthase (EC 2.4.1.182), encoded by HMPREF9549_RS06030 or WP_000139678.1.
- ATP + Lipid A Disaccharide → ADP + H+ + 2,3,23-Tetrakis(beta-hydroxymyristoyl)-D-glucosaminyl-1,6-beta-D-glucosamine 1,4-bisphosphate in the cytosol. Tetraacyldisaccharide 4kinase (EC 2.7.1.130), encoded by HMPREF9549_RS14590 or WP_000570571.1.
- H2O + UDP-2,3-bis(3-hydroxytetradecanoyl)glucosamine → 2 H+ + 2,3-Bis(3-hydroxytetradecanoyl)-beta-D-glucosaminyl 1-phosphate + UMP in the cytosol. UDP-sugar hydrolase (EC 3.6.1.45), encoded by WP_032292004.1 or HMPREF9549_RS06655.